One subsystem of filtered-Reactions.tbl (DriesClose/Validation-PaRMMoSaHN), a genome-scale metabolic model of an organism or community that the file does not name: 3 reactions and 6 genes.

1. O-acetyl-L-homoserine:methanethiol 3-amino-3-carboxypropyltransferase, EC 2.5.1.49
   MTTL + O-Acetyl-L-homoserine -> H+ + L-Methionine + Acetate  (cytosol)
   Genes: BCPNCO_00570 or BCPNCO_02180 or BCPNCO_02185 or BCPNCO_14250

2. O-acetyl-L-homoserine:hydrogen sulfide S-(3-amino-3-carboxypropyl)transferase, EC 2.5.1.49
   O-Acetyl-L-homoserine + H2S -> Acetate + Homocysteine  (cytosol)
   Genes: BCPNCO_00570 or BCPNCO_02180 or BCPNCO_02185 or BCPNCO_14250

3. O3-acetyl-L-serine:thiosulfate 2-amino-2-carboxyethyltransferase (reducing, L-cysteine-forming), EC 2.5.1.49
   O-Acetyl-L-serine + H2S2O3 + trdrd -> H+ + Acetate + L-Cysteine + Sulfite + trdox  (cytosol)
   Genes: BCPNCO_00570 or BCPNCO_02180 or BCPNCO_02185 or BCPNCO_04920 or BCPNCO_11455 or BCPNCO_14250

Subsystem: S-methyl-5-thio-alpha-D-ribose 1-phosphate degradation II